biotin-carboxyl carrier protein assembly in an organism that the file does not name
Subsystem of halo_metacycmodel_60 (Halo-GEM), a genome-scale metabolic model of an organism that the file does not name. It holds 3 reactions and 4 genes.

1. biotin--[acetyl-CoA carboxylase] synthetase;biotin-[acetyl-CoA-carboxylase] ligase, EC 6.3.4.15
   ATP + 3-methylcrotonoyl-CoA-carboxylase-lysine + biotin → AMP + BCCP-biotin-L-lysine + diphosphate + H+  (system)
   Genes: g2102

2. acetyl-CoA carboxyltransferase;acetyl-CoA carboxylase;acetyl-CoA carboxytransferase;acetyl/propionyl-coa carboxylase alpha chain;Biotin carboxylase;acetyl CoA carboxytransferase, EC 2.1.3.15
   acetyl-CoA + a [BCCP dimer]-N6-carboxybiotinyl-L-lysine → malonyl-CoA + a [BCCP dimer]-N6-biotinyl-L-lysine  (system)
   Genes: g2476 or g3638

3. biotin carboxylase;Biotin carboxylase, EC 6.3.4.14
   ATP + hydrogencarbonate + a [BCCP dimer]-N6-biotinyl-L-lysine → ADP + H+ + phosphate + a [BCCP dimer]-N6-carboxybiotinyl-L-lysine  (system)
   Genes: g0079